Reactions with no subsystem in an organism or community that the file does not name (part 4 of 7)
Subsystem of Model Exported from COBRA Toolbox (pwendering/COMMIT), a genome-scale metabolic model of an organism or community that the file does not name. It holds 1483 reactions and 570 genes.

- L-Valine + 2-Oxoglutarate ⇌ 3-Methyl-2-oxobutanoate + L-Glutamate in the cytosol. MNXR96230_c, encoded by Soil809|Soil809.peg.1593.
- Coenzyme A + 3-Methyl-2-oxobutanoate + Nicotinamide adenine dinucleotide → Nicotinamide adenine dinucleotide - reduced + CO2 + Isobutyryl-CoA in the cytosol. MNXR102173_c, encoded by Soil809|Soil809.peg.2107 or (Soil809|Soil809.peg.1759 and Soil809|Soil809.peg.1808) or (Soil809|Soil809.peg.1001 and Soil809|Soil809.peg.1759 and Soil809|Soil809.peg.1806) or (Soil809|Soil809.peg.1001 and Soil809|Soil809.peg.1806 and Soil809|Soil809.peg.2107).
- O2 + 2 Isobutyryl-CoA → 2 H2O + 2 2-Methylprop-2-enoyl-CoA in the cytosol. MNXR95362_c, encoded by Soil809|Soil809.peg.1812.
- H2O + 2-Methylprop-2-enoyl-CoA → (S)-3-Hydroxyisobutyryl-CoA in the cytosol. MNXR138263_c, no gene assigned.
- H2O + (S)-3-Hydroxyisobutyryl-CoA → H+ + Coenzyme A + 3-Hydroxy-2-methylpropanoate in the cytosol. MNXR137943_c, no gene assigned.
- 3-Hydroxy-2-methylpropanoate + Nicotinamide adenine dinucleotide → H+ + Nicotinamide adenine dinucleotide - reduced + (S)-Methylmalonate semialdehyde in the cytosol. MNXR100633_c, encoded by Soil809|Soil809.peg.805.
- Coenzyme A + Nicotinamide adenine dinucleotide + (S)-Methylmalonate semialdehyde → Nicotinamide adenine dinucleotide - reduced + CO2 + Propanoyl-CoA in the cytosol. MNXR101666_c, encoded by Soil809|Soil809.peg.361.
- O2 + Propanoyl-CoA → Hydrogen peroxide + Acrylyl CoA in the cytosol. MNXR119750_c, encoded by Soil809|Soil809.peg.1515 or Soil809|Soil809.peg.2392.
- 3 Hydroxypropanoyl CoA ⇌ H2O + Acrylyl CoA in the cytosol. MNXR100691_c, encoded by Soil809|Soil809.peg.1858 or Soil809|Soil809.peg.2127 or Soil809|Soil809.peg.804.
- 2 H2O + Acrylyl CoA → H+ + Coenzyme A + 3-hydroxypropanoate in the cytosol. MNXR116626_c, encoded by Soil809|Soil809.peg.804.
- Coenzyme A + ATP + 3-hydroxypropanoate → Diphosphate + 3 Hydroxypropanoyl CoA + AMP in the cytosol. MNXR112719_c, encoded by Soil809|Soil809.peg.610 or Soil809|Soil809.peg.802.
- 3 Hydroxypropanoyl CoA + H2O → H+ + Coenzyme A + 3-hydroxypropanoate in the cytosol. MNXR94900_c, encoded by Soil809|Soil809.peg.806.
- H+ + Nicotinamide adenine dinucleotide phosphate - reduced + Acrylyl CoA → Nicotinamide adenine dinucleotide phosphate + Propanoyl-CoA in the cytosol. MNXR102415_c, encoded by Soil809|Soil809.peg.610.
- H2O + Oxaloacetate + Propanoyl-CoA ⇌ H+ + Coenzyme A + (2S,3S)-2-methylcitrate in the cytosol. MNXR101417_c, encoded by Soil809|Soil809.peg.491.
- (2S,3S)-2-methylcitrate → Cis-2-Methylaconitate + H2O in the cytosol. MNXR101413_c, encoded by Soil809|Soil809.peg.493.
- Coenzyme A + H2O + Nicotinamide adenine dinucleotide + (S)-Methylmalonate semialdehyde → H+ + Nicotinamide adenine dinucleotide - reduced + Bicarbonate + Propanoyl-CoA in the cytosol. MNXR116785_c, encoded by Soil809|Soil809.peg.361.
- H2O + 2 ATP + L-Glutamine + Bicarbonate → 2 H+ + Carbamoyl phosphate + 2 ADP + L-Glutamate + Phosphate in the cytosol. MNXR96485_c, encoded by Soil809|Soil809.peg.2181 or Soil809|Soil809.peg.2182.
- Carbamoyl phosphate + L-Aspartate → H+ + N-Carbamoyl-L-aspartate + Phosphate in the cytosol. MNXR96080_c, encoded by Soil809|Soil809.peg.2178.
- H2O + (S)-Dihydroorotate ⇌ H+ + N-Carbamoyl-L-aspartate in the cytosol. MNXR97428_c, encoded by Soil809|Soil809.peg.2179.
- Carbamoyl phosphate + Ornithine → H+ + Phosphate + Citrulline in the cytosol. MNXR141874_c, encoded by Soil809|Soil809.peg.6.
- ATP + carbamate ⇌ Carbamoyl phosphate + ADP in the cytosol. MNXR106966_c, encoded by Soil809|Soil809.peg.2182 or Soil809|Soil809.peg.2181.
- H2O + Reduced glutathione ⇌ Cys-Gly + L-Glutamate in the cytosol. MNXR100136_c, encoded by Soil809|Soil809.peg.347.
- ATP + L-Glutamate + Tetrahydrofolate ⇌ H+ + ADP + Phosphate + THF L glutamate in the cytosol. MNXR139015_c, encoded by Soil809|Soil809.peg.131 and Soil809|Soil809.peg.131.
- ATP + 5,6,7,8-Tetrahydrofolate + 2 L-Glutamate ⇌ ADP + Phosphate + THF L glutamate in the cytosol. MNXR139015_c, encoded by Soil809|Soil809.peg.131.
- ATP + 7,8-dihydropteroate + L-Glutamate → H+ + 7,8-Dihydrofolate + ADP + Phosphate in the cytosol. MNXR140043_c, encoded by Soil809|Soil809.peg.131.
- Nicotinamide adenine dinucleotide phosphate + Tetrahydrofolate ⇌ H+ + 7,8-Dihydrofolate + Nicotinamide adenine dinucleotide phosphate - reduced in the cytosol. MNXR139012_c, encoded by Soil809|Soil809.peg.2126 or Soil809|Soil809.peg.528 or Soil809|Soil809.peg.2310.
- N2-Acetyl-L-ornithine + L-Glutamate → N-Acetyl-L-glutamate + Ornithine in the cytosol. MNXR102221_c, encoded by Soil809|Soil809.peg.1173 or Soil809|Soil809.peg.9.
- L-Glutamine + β-D-fructofuranose 6-phosphate ⇌ D-Glucosamine 6-phosphate + L-Glutamate in the cytosol. MNXR100107_c, encoded by Soil809|Soil809.peg.684.
- D-Glucosamine 1-phosphate ⇌ D-Glucosamine 6-phosphate in the cytosol. MNXR102526_c, no gene assigned.
- D-Glucosamine 6-phosphate + a phosphorylated phosphoglucosamine mutase → glucosamine 1,6-diphosphate + a phosphoglucosamine mutase in the cytosol. MNXR120074_c, encoded by Soil809|Soil809.peg.686.
- glucosamine 1,6-diphosphate + a phosphoglucosamine mutase → D-Glucosamine 1-phosphate + a phosphorylated phosphoglucosamine mutase in the cytosol. MNXR123389_c, encoded by Soil809|Soil809.peg.686.
- Acetyl-CoA + D-Glucosamine 1-phosphate → H+ + Coenzyme A + N-acetyl-α-D-glucosamine 1-phosphate in the cytosol. MNXR109490_c, encoded by Soil809|Soil809.peg.429.
- H+ + UTP + N-acetyl-α-D-glucosamine 1-phosphate → Diphosphate + UDP-N-acetyl-D-glucosamine in the cytosol. MNXR106519_c, encoded by Soil809|Soil809.peg.429 or Soil809|Soil809.peg.1484.
- UDP-N-acetyl-D-glucosamine + Phosphoenolpyruvate → Phosphate + UDP-N-acetyl-3-O-(1-carboxyvinyl)-D-glucosamine in the cytosol. MNXR138898_c, encoded by Soil809|Soil809.peg.1651.
- H+ + Nicotinamide adenine dinucleotide phosphate - reduced + UDP-N-acetyl-3-O-(1-carboxyvinyl)-D-glucosamine → Nicotinamide adenine dinucleotide phosphate + UDP-N-acetylmuramate in the cytosol. MNXR138902_c, encoded by Soil809|Soil809.peg.1240.
- UDP-N-acetyl-D-glucosamine + Phosphoenolpyruvate ⇌ UDP N acetylglucosamine enolpyruvate + Phosphate in the cytosol. MNXR105032_c, encoded by Soil809|Soil809.peg.1651.
- Nicotinamide adenine dinucleotide phosphate + UDP MurNAc ⇌ H+ + UDP N acetylglucosamine enolpyruvate + Nicotinamide adenine dinucleotide phosphate - reduced in the cytosol. MNXR141983_c, encoded by Soil809|Soil809.peg.1240.
- H+ + UDP N acetylglucosamine enolpyruvate + Nicotinamide adenine dinucleotide phosphate - reduced → Nicotinamide adenine dinucleotide phosphate + UDP-N-acetyl-α-D-muramate in the cytosol. MNXR141027_c, encoded by Soil809|Soil809.peg.1240.
- UDP-N-acetyl-α-D-muramate + Nicotinamide adenine dinucleotide ⇌ H+ + Nicotinamide adenine dinucleotide - reduced + UDP N acetylglucosamine enolpyruvate in the cytosol. MNXR108012_c, encoded by Soil809|Soil809.peg.1240.
- 2 UDP-N-acetyl-D-glucosamine + di-trans,octa-cis-undecaprenyl phosphate → Undecaprenyl diphospho N acetyl glucosamine + UMP in the cytosol. MNXR112349_c, encoded by Soil809|Soil809.peg.1881.
- 2-Oxo-3-hydroxy-4-phosphobutanoate + L-Glutamate → 2-Oxoglutarate + O-Phospho-4-hydroxy-L-threonine in the cytosol. MNXR102169_c, encoded by Soil809|Soil809.peg.581.
- H+ + 2-Oxoglutarate → CO2 + Succinic semialdehyde in the cytosol. MNXR102243_c, encoded by Soil809|Soil809.peg.154.
- Putrescine + 2-Oxoglutarate → 4-Aminobutanal + L-Glutamate in the cytosol. MNXR103337_c, no gene assigned.
- 2-Oxoglutarate + L-Phenylalanine ⇌ 3-phenyl-2-oxopropanoate + L-Glutamate in the cytosol. MNXR126234_c, encoded by Soil809|Soil809.peg.998.
- Beta-Alanine + 2-Oxoglutarate ⇌ Malonate semialdehyde + L-Glutamate in the cytosol. MNXR95862_c, encoded by Soil809|Soil809.peg.196.
- Coenzyme A + Malonate semialdehyde + Nicotinamide adenine dinucleotide → Nicotinamide adenine dinucleotide - reduced + CO2 + Acetyl-CoA in the cytosol. MNXR101665_c, no gene assigned.
- Dihydrolipoamide C8H17NOS2 + Acetyl-CoA → Coenzyme A + S-Acetyldihydrolipoamide in the cytosol. MNXR102430_c, encoded by Soil809|Soil809.peg.1393.
- Acetyl-CoA + Phosphate → Coenzyme A + Acetyl phosphate in the cytosol. MNXR103319_c, encoded by Soil809|Soil809.peg.1287.
- Acetyl phosphate + ADP → Acetate + ATP in the cytosol. MNXR95269_c, encoded by Soil809|Soil809.peg.1288.
- Acetyl-CoA → Malonyl-CoA in the cytosol. MNXR123189_c, encoded by Soil809|Soil809.peg.1444.
- Acetyl-CoA + Malonyl-CoA ⇌ Dodecanoyl ACP in the cytosol. R11671_c, encoded by Soil809|Soil809.peg.2451 or Soil809|Soil809.peg.1569 or Soil809|Soil809.peg.2247 or Soil809|Soil809.peg.444 or Soil809|Soil809.peg.1367 or Soil809|Soil809.peg.922 or Soil809|Soil809.peg.2077 or Soil809|Soil809.peg.2074 or Soil809|Soil809.peg.2076.
- H+ + 1-dodecanoyl-sn-glycerol 3-phosphate + Dodecanoyl ACP → 1,2-didodecanoyl-sn-glycerol 3-phosphate + Acyl carrier protein in the cytosol. MNXR135724_c, encoded by Soil809|Soil809.peg.1652 or Soil809|Soil809.peg.2362 or Soil809|Soil809.peg.1129.
- Malonyl-[acyl-carrier protein] + Dodecanoyl ACP → CO2 + 3-Oxotetradecanoyl-[acyl-carrier protein] + Acyl carrier protein in the cytosol. MNXR109082_c, encoded by Soil809|Soil809.peg.2076 and Soil809|Soil809.peg.2074.
- Coenzyme A + ATP + malonate ⇌ Diphosphate + AMP + Malonyl-CoA in the cytosol. R12300_c, encoded by Soil809|Soil809.peg.1050.
- Coenzyme A + Malonate semialdehyde + Nicotinamide adenine dinucleotide phosphate ⇌ CO2 + Acetyl-CoA + Nicotinamide adenine dinucleotide phosphate - reduced in the cytosol. MNXR106650_c, encoded by Soil809|Soil809.peg.361.
- H+ + Malonate semialdehyde + Nicotinamide adenine dinucleotide phosphate - reduced → Nicotinamide adenine dinucleotide phosphate + 3-hydroxypropanoate in the cytosol. MNXR101737_c, encoded by Soil809|Soil809.peg.1850.
- Coenzyme F420-1 + GTP + 2 L-Glutamate → H+ + GDP + Phosphate + oxidized coenzyme F420-2 in the cytosol. MNXR140813_c, encoded by Soil809|Soil809.peg.1681.
- Coenzyme F420-1 + GTP + 2 L-Glutamate ⇌ GDP + Phosphate + oxidized coenzyme F420-2 in the cytosol. MNXR100101_c, encoded by Soil809|Soil809.peg.1681.
- H2O + Nicotinamide adenine dinucleotide + 2 L-Glutamate → H+ + Nicotinamide adenine dinucleotide - reduced + 2 Ammonium + 2-Oxoglutarate in the cytosol. MNXR100085_c, encoded by Soil809|Soil809.peg.2431.
- H+ + a [2-oxoglutarate dehydrogenase E2 protein] N6-lipoyl-L-lysine + 2-Oxoglutarate → a [2-oxoglutarate dehydrogenase E2 protein] N6-S-succinyldihydrolipoyl-L-lysine + CO2 in the cytosol. MNXR115229_c, encoded by Soil809|Soil809.peg.154.
- D-threo-isocitrate + Nicotinamide adenine dinucleotide phosphate ⇌ CO2 + 2-Oxoglutarate + Nicotinamide adenine dinucleotide phosphate - reduced in the cytosol. MNXR115983_c, encoded by Soil809|Soil809.peg.635.
- H+ + Nicotinamide adenine dinucleotide - reduced + 2-Oxoglutarate + L-Glutamine → Nicotinamide adenine dinucleotide + 4 L-Glutamate in the cytosol. MNXR100289_c, encoded by Soil809|Soil809.peg.2205 or Soil809|Soil809.peg.2206.
- H2O + 2 L-Glutamate + 4 Oxidizedferredoxin → 2 H+ + 2 Ammonium + 2-Oxoglutarate + 4 Reducedferredoxin in the cytosol. MNXR113463_c, encoded by Soil809|Soil809.peg.2205.
- H+ + Nicotinamide adenine dinucleotide phosphate + Reducedferredoxin ⇌ Nicotinamide adenine dinucleotide phosphate - reduced + Oxidizedferredoxin in the cytosol. MNXR99642_c, encoded by Soil809|Soil809.peg.1218.
- 2 H+ + 1-hydroxy-2-methyl-2-(E)-butenyl 4-diphosphate + 4 Reducedferredoxin → H2O + Isopentenyl diphosphate + 4 Oxidizedferredoxin in the cytosol. MNXR109914_c, encoded by Soil809|Soil809.peg.371.
- Farnesyl diphosphate + 7 Isopentenyl diphosphate → 7 Diphosphate + All trans Decaprenyl diphosphate in the cytosol. MNXR97778_c, no gene assigned.
- All trans Decaprenyl diphosphate + Isopentenyl diphosphate → Diphosphate + Undecaprenyl diphosphate in the cytosol. MNXR105052_c, encoded by Soil809|Soil809.peg.2041.
- Isopentenyl diphosphate ⇌ Dimethylallyl diphosphate in the cytosol. MNXR100796_c, encoded by Soil809|Soil809.peg.1022.
- Farnesyl diphosphate + 5 Isopentenyl diphosphate → 5 Diphosphate + All-trans-Octaprenyl diphosphate in the cytosol. MNXR102153_c, encoded by Soil809|Soil809.peg.1217.
- H+ + 1,4-Dihydroxy-2-naphthoate + All-trans-Octaprenyl diphosphate → Diphosphate + CO2 + 2-Demethylmenaquinol 8 in the cytosol. MNXR97408_c, encoded by Soil809|Soil809.peg.1210.
- 2-Demethylmenaquinol 8 + Fumarate → 2-Demethylmenaquinone 8 + Succinate in the cytosol. MNXR99639_c, encoded by (Soil809|Soil809.peg.1424 and Soil809|Soil809.peg.1425 and Soil809|Soil809.peg.1426) or (Soil809|Soil809.peg.1423 and Soil809|Soil809.peg.1424 and Soil809|Soil809.peg.1425 and Soil809|Soil809.peg.1426).
- 2-Demethylmenaquinone 8 + Glycolate → 2-Demethylmenaquinol 8 + Glyoxylate in the cytosol. MNXR100341_c, encoded by Soil809|Soil809.peg.2386.
- S-Adenosyl-L-methionine + 2-Demethylmenaquinol 8 → H+ + S-Adenosyl-L-homocysteine + Menaquinol 8 in the cytosol. MNXR95819_c, encoded by Soil809|Soil809.peg.1216.
- H+ + Nicotinamide adenine dinucleotide phosphate - reduced + Glyoxylate → Glycolate + Nicotinamide adenine dinucleotide phosphate in the cytosol. MNXR100332_c, encoded by Soil809|Soil809.peg.1590 or Soil809|Soil809.peg.805.
- Glycolate + Menaquinone 8 → Menaquinol 8 + Glyoxylate in the cytosol. MNXR100340_c, encoded by Soil809|Soil809.peg.2386.
- Glycolate + 2 an oxidized unknown electron carrier → Glyoxylate + a reduced unknown electron carrier in the cytosol. MNXR115944_c, encoded by Soil809|Soil809.peg.2386.
- H+ + Nicotinamide adenine dinucleotide phosphate - reduced + 2 an oxidized unknown electron carrier ⇌ Nicotinamide adenine dinucleotide phosphate + a reduced unknown electron carrier in the cytosol. MNXR116083_c, encoded by Soil809|Soil809.peg.150.
- H+ + Nicotinamide adenine dinucleotide - reduced + 2-Demethylmenaquinone 8 → 2-Demethylmenaquinol 8 + Nicotinamide adenine dinucleotide in the cytosol. MNXR101876_c, encoded by Soil809|Soil809.peg.381.
- all trans Heptaprenyl diphosphate + Isopentenyl diphosphate → H+ + Diphosphate + All-trans-Octaprenyl diphosphate in the cytosol. MNXR109713_c, encoded by Soil809|Soil809.peg.1217.
- all trans Hexaprenyl diphosphate + Isopentenyl diphosphate → H+ + Diphosphate + all trans Heptaprenyl diphosphate in the cytosol. MNXR100621_c, encoded by Soil809|Soil809.peg.1217.
- Geranylgeranyl diphosphate + Isopentenyl diphosphate → H+ + Diphosphate + pendp in the cytosol. MNXR100137_c, encoded by Soil809|Soil809.peg.1217.
- pendp + Isopentenyl diphosphate → H+ + all trans Hexaprenyl diphosphate + Diphosphate in the cytosol. MNXR103150_c, encoded by Soil809|Soil809.peg.1217.
- Farnesyl diphosphate + Isopentenyl diphosphate → Diphosphate + Geranylgeranyl diphosphate in the cytosol. MNXR99650_c, encoded by Soil809|Soil809.peg.1023 or Soil809|Soil809.peg.1217.
- Geranylgeranyl diphosphate + 3 Isopentenyl diphosphate → 3 Diphosphate + all trans Heptaprenyl diphosphate in the cytosol. MNXR116958_c, encoded by Soil809|Soil809.peg.1217.
- Farnesyl diphosphate + 4 Isopentenyl diphosphate → 4 Diphosphate + all trans Heptaprenyl diphosphate in the cytosol. MNXR112684_c, encoded by Soil809|Soil809.peg.1217.
- Farnesyl diphosphate + 8 Isopentenyl diphosphate → 8 Diphosphate + Bactoprenyl diphosphate in the cytosol. MNXR110252_c, encoded by Soil809|Soil809.peg.2041.
- H2O + Bactoprenyl diphosphate → 2 H+ + Undecaprenyl phosphate + Phosphate in the cytosol. MNXR134586_c, encoded by Soil809|Soil809.peg.2289.
- H2O + Bactoprenyl diphosphate → H+ + di-trans,octa-cis-undecaprenyl phosphate + Phosphate in the cytosol. MNXR109723_c, encoded by Soil809|Soil809.peg.2289.
- 2 H+ + 1-hydroxy-2-methyl-2-(E)-butenyl 4-diphosphate + 4 Reducedferredoxin → Dimethylallyl diphosphate + H2O + 4 Oxidizedferredoxin in the cytosol. MNXR111778_c, encoded by Soil809|Soil809.peg.371.
- 2 H+ + 2-Oxoglutarate + L-Glutamine + 4 Reducedferredoxin → 4 L-Glutamate + 4 Oxidizedferredoxin in the cytosol. MNXR100245_c, encoded by Soil809|Soil809.peg.2205.
- 2 H2O + Nicotinamide adenine dinucleotide phosphate + (S)-1-pyrroline-5-carboxylate ⇌ H+ + Nicotinamide adenine dinucleotide phosphate - reduced + 2 L-Glutamate in the cytosol. MNXR138986_c, encoded by Soil809|Soil809.peg.2013 or Soil809|Soil809.peg.1900 or Soil809|Soil809.peg.305 or Soil809|Soil809.peg.195 or Soil809|Soil809.peg.1568 or Soil809|Soil809.peg.361 or Soil809|Soil809.peg.883.
- 2-Oxoglutarate + L-Cysteine ⇌ 3-mercaptopyruvate + 2 L-Glutamate in the cytosol. MNXR96990_c, encoded by Soil809|Soil809.peg.1250.
- 3-mercaptopyruvate + 2 Reduced thioredoxin → 2 Oxidized thioredoxin + Pyruvate + hydrogen sulfide in the cytosol. MNXR138585_c, encoded by Soil809|Soil809.peg.832.
- O-Phospho-L-serine + hydrogen sulfide → L-Cysteine + Phosphate in the cytosol. MNXR110957_c, encoded by Soil809|Soil809.peg.1270 or Soil809|Soil809.peg.1126.
- O-Phospho-L-homoserine + L-Cysteine → L-Cystathionine + Phosphate in the cytosol. MNXR97021_c, encoded by Soil809|Soil809.peg.1271.
- ATP + L-Cysteine + a tRNACys → Diphosphate + AMP + an L-cysteinyl-[tRNACys] in the cytosol. MNXR115795_c, encoded by Soil809|Soil809.peg.1356.
- H2O + an L-cysteinyl-[tRNACys] ⇌ H+ + L-Cysteine + a tRNACys in the cytosol. MNXR120256_c, encoded by Soil809|Soil809.peg.419.
- H2O + L-Cysteine → 2 Ammonium + Pyruvate + hydrogen sulfide in the cytosol. MNXR96994_c, encoded by Soil809|Soil809.peg.1271 or Soil809|Soil809.peg.821.
- L-Serine + hydrogen sulfide ⇌ H2O + L-Cysteine in the cytosol. MNXR96986_c, encoded by Soil809|Soil809.peg.1270.
- H+ + Pyruvate + O2 + Phosphate → CO2 + Hydrogen peroxide + Acetyl phosphate in the cytosol. MNXR106431_c, encoded by Soil809|Soil809.peg.1583 or Soil809|Soil809.peg.1303.
- H+ + Nicotinamide adenine dinucleotide - reduced + Pyruvate → (R)-lactate + Nicotinamide adenine dinucleotide in the cytosol. MNXR101037_c, encoded by Soil809|Soil809.peg.2386.
- Ubiquinone + H2O + Pyruvate → CO2 + Ubiquinol + Acetate in the cytosol. MNXR116976_c, encoded by Soil809|Soil809.peg.1583 or Soil809|Soil809.peg.1303.
- CO2 + ALCTT ⇌ 2 Pyruvate in the cytosol. MNXR106335_c, encoded by Soil809|Soil809.peg.1583 or Soil809|Soil809.peg.1584.
- 2 Ammonium + Chorismate ⇌ H2O + Pyruvate + 2 3 Hydroxyanthranilate in the cytosol. MNXR95844_c, encoded by Soil809|Soil809.peg.2198 or Soil809|Soil809.peg.1999 or Soil809|Soil809.peg.948.
- Pyruvate + 2 a nucleoside triphosphate ⇌ Phosphoenolpyruvate + 2 a nucleoside diphosphate in the cytosol. MNXR107441_c, encoded by Soil809|Soil809.peg.2207.
- D-Glycerate 2-phosphate ⇌ H2O + Phosphoenolpyruvate in the cytosol. MNXR97932_c, encoded by Soil809|Soil809.peg.410.
- H+ + ADP + Phosphoenolpyruvate → Pyruvate + ATP in the cytosol. MNXR103371_c, encoded by Soil809|Soil809.peg.2074 or Soil809|Soil809.peg.2207.
- H2O + N-Acetyl-D-mannosamine + Phosphoenolpyruvate → Neu5Ac + Phosphate in the cytosol. MNXR95297_c, encoded by Soil809|Soil809.peg.1454.
- an [HPr]-L-histidine + Phosphoenolpyruvate → an [HPr protein]-Nπ-phospho-L-histidine + Pyruvate in the cytosol. MNXR115211_c, encoded by Soil809|Soil809.peg.514.
- a [PTS enzyme I]-L-histidine + Phosphoenolpyruvate → a [PTS enzyme I]-Nπ-phospho-L-histidine + Pyruvate in the cytosol. MNXR120861_c, encoded by Soil809|Soil809.peg.514.
- a [PTS enzyme I]-Nπ-phospho-L-histidine + an [HPr]-L-histidine → a [PTS enzyme I]-L-histidine + an [HPr protein]-Nπ-phospho-L-histidine in the cytosol. MNXR120862_c, encoded by Soil809|Soil809.peg.514.
- ITP + Oxaloacetate ⇌ CO2 + IDP + Phosphoenolpyruvate in the cytosol. MNXR106653_c, encoded by Soil809|Soil809.peg.1863.
- AMP + ITP ⇌ IDP + ADP in the cytosol. MNXR95453_c, encoded by Soil809|Soil809.peg.698.
- ATP + IDP → ITP + ADP in the cytosol. MNXR101941_c, encoded by Soil809|Soil809.peg.129.
- Cytidine + ITP → H+ + CMP + IDP in the cytosol. MNXR100885_c, encoded by Soil809|Soil809.peg.558.
- ITP + D Tagatose 6 phosphate ⇌ D Tagatose 1 6 biphosphate + IDP in the cytosol. MNXR108041_c, encoded by Soil809|Soil809.peg.892 or Soil809|Soil809.peg.840.
- CTP + D Tagatose 6 phosphate ⇌ D Tagatose 1 6 biphosphate + CDP in the cytosol. MNXR108039_c, encoded by Soil809|Soil809.peg.892 or Soil809|Soil809.peg.840.
- UTP + D Tagatose 6 phosphate ⇌ D Tagatose 1 6 biphosphate + UDP in the cytosol. MNXR108040_c, encoded by Soil809|Soil809.peg.892 or Soil809|Soil809.peg.840.
- CDP + ATP → CTP + ADP in the cytosol. MNXR101936_c, encoded by Soil809|Soil809.peg.129.
- H+ + CTP + 1,2-sn-glycerol 3-phosphate → Diphosphate + Cdp diacylglycerol (C16:0, C19:0) in the cytosol. MNXR97158_c, encoded by Soil809|Soil809.peg.243.
- H2O + Cdp diacylglycerol (C16:0, C19:0) → 2 H+ + CMP + 1,2-sn-glycerol 3-phosphate in the cytosol. MNXR96504_c, no gene assigned.
- H+ + CTP + 1,2-sn-glycerol 3-phosphate → Diphosphate + Cdp diacylglycerol (C19:0, C19:0) in the cytosol. MNXR97167_c, encoded by Soil809|Soil809.peg.243.
- H2O + Cdp diacylglycerol (C19:0, C19:0) → 2 H+ + CMP + 1,2-sn-glycerol 3-phosphate in the cytosol. MNXR96508_c, no gene assigned.
- H+ + H2O + CTP → UTP + Ammonium in the cytosol. MNXR97202_c, encoded by Soil809|Soil809.peg.1019.
- UTP + Ammonium + ATP → 2 H+ + CTP + ADP + Phosphate in the cytosol. MNXR96944_c, encoded by Soil809|Soil809.peg.2473.
- H2O + CTP → H+ + CDP + Phosphate in the cytosol. MNXR102045_c, encoded by Soil809|Soil809.peg.158.
- H2O + DCDP + an oxidized NrdH glutaredoxin-like protein ⇌ CDP + a reduced NrdH glutaredoxin-like protein in the cytosol. MNXR116253_c, encoded by Soil809|Soil809.peg.502 or Soil809|Soil809.peg.500.
- UDP + a reduced NrdH glutaredoxin-like protein → H2O + DUDP + an oxidized NrdH glutaredoxin-like protein in the cytosol. MNXR123400_c, encoded by Soil809|Soil809.peg.502 or Soil809|Soil809.peg.500.
- DUMP + ATP ⇌ DUDP + ADP in the cytosol. MNXR105160_c, encoded by Soil809|Soil809.peg.603.
- ATP + DUDP → DUTP + ADP in the cytosol. MNXR101938_c, encoded by Soil809|Soil809.peg.129.
- H2O + DUTP → H+ + Diphosphate + DUMP in the cytosol. MNXR97822_c, encoded by Soil809|Soil809.peg.2121 or Soil809|Soil809.peg.2307.
- H2O + DUMP → Deoxyuridine + Phosphate in the cytosol. MNXR102028_c, encoded by Soil809|Soil809.peg.1418.
- ATP + Deoxyuridine → H+ + DUMP + ADP in the cytosol. MNXR97817_c, encoded by Soil809|Soil809.peg.616.
- H+ + 5,10-Methylenetetrahydrofolate + DUMP + Nicotinamide adenine dinucleotide phosphate - reduced → DTMP + Nicotinamide adenine dinucleotide phosphate + 5,6,7,8-Tetrahydrofolate in the cytosol. MNXR104890_c, encoded by Soil809|Soil809.peg.47.
- DTMP + ATP ⇌ DTDP + ADP in the cytosol. MNXR97804_c, encoded by Soil809|Soil809.peg.1938 or Soil809|Soil809.peg.603.
- Nicotinamide adenine dinucleotide + TTP ⇌ H+ + DTDP + Nicotinamide adenine dinucleotide phosphate in the cytosol. MNXR142368_c, encoded by Soil809|Soil809.peg.2475.
- DTDP + ATP ⇌ ADP + TTP in the cytosol. MNXR141917_c, encoded by Soil809|Soil809.peg.129.
- D-Glucose 1-phosphate + TTP ⇌ Diphosphate + dTDPglucose in the cytosol. MNXR141930_c, encoded by Soil809|Soil809.peg.1472.
- DTDP + ATP → DTTP + ADP in the cytosol. MNXR101937_c, encoded by Soil809|Soil809.peg.129.
- H2O + DTTP → H+ + Diphosphate + DTMP in the cytosol. MNXR97809_c, encoded by Soil809|Soil809.peg.2307 or Soil809|Soil809.peg.414.
- H2O + DTMP → Thymidine + Phosphate in the cytosol. MNXR102035_c, encoded by Soil809|Soil809.peg.1418.
- ATP + Thymidine → H+ + DTMP + ADP in the cytosol. MNXR104885_c, encoded by Soil809|Soil809.peg.616.
- H+ + DTTP + α-D-glucopyranose 1-phosphate → Diphosphate + dTDPglucose in the cytosol. MNXR140045_c, encoded by Soil809|Soil809.peg.1472.
- H+ + DUMP + Nicotinamide adenine dinucleotide phosphate - reduced + a 5,10-methylenetetrahydrofolate → DTMP + Nicotinamide adenine dinucleotide phosphate + Tetrahydrofolate in the cytosol. MNXR140865_c, encoded by Soil809|Soil809.peg.47.
- S Aminomethyldihydrolipoylprotein CH6NS2X + Tetrahydrofolate → Ammonium + 5 10 Methylenetetrahydrofolate + Dihydrolipolprotein H2S2X in the cytosol. MNXR142211_c, encoded by Soil809|Soil809.peg.1611 and Soil809|Soil809.peg.1610.
- Nicotinamide adenine dinucleotide phosphate + 5 10 Methylenetetrahydrofolate ⇌ 5,10-Methenyltetrahydrofolate + Nicotinamide adenine dinucleotide phosphate - reduced in the cytosol. MNXR141865_c, encoded by Soil809|Soil809.peg.622 and Soil809|Soil809.peg.622.
- Nicotinamide adenine dinucleotide phosphate + a 5,10-methylenetetrahydrofolate ⇌ 5,10-Methenyltetrahydrofolate + Nicotinamide adenine dinucleotide phosphate - reduced in the cytosol. MNXR140119_c, encoded by Soil809|Soil809.peg.622.
- H2O + 5,10-Methenyltetrahydrofolate ⇌ H+ + a 10-formyltetrahydrofolate in the cytosol. MNXR140117_c, encoded by Soil809|Soil809.peg.622.
- N1-(5-Phospho-D-ribosyl)glycinamide + a 10-formyltetrahydrofolate → H+ + N2-Formyl-N1-(5-phospho-D-ribosyl)glycinamide + Tetrahydrofolate in the cytosol. MNXR140063_c, encoded by Soil809|Soil809.peg.642.
- H2O + ATP + L-Glutamine + N2-Formyl-N1-(5-phospho-D-ribosyl)glycinamide → H+ + 5 Phosphoribosylformylglycinamidine + ADP + L-Glutamate + Phosphate in the cytosol. MNXR108904_c, encoded by Soil809|Soil809.peg.1090 and Soil809|Soil809.peg.1089 and Soil809|Soil809.peg.1086.
- 5 Phosphoribosylformylglycinamidine + ATP ⇌ H+ + AIR + ADP + Phosphate in the cytosol. MNXR108734_c, encoded by Soil809|Soil809.peg.1100.
- ATP + AIR + Bicarbonate → 2 H+ + N5-carboxyaminoimidazole ribonucleotide + ADP + Phosphate in the cytosol. MNXR111053_c, encoded by Soil809|Soil809.peg.1463.
- N5-carboxyaminoimidazole ribonucleotide ⇌ 5-amino-1-(5-phospho-D-ribosyl)imidazole-4-carboxylate in the cytosol. MNXR95645_c, encoded by Soil809|Soil809.peg.1464.
- 2-Oxoglutarate + cadaverine ⇌ 5-aminopentanal + 2 L-Glutamate in the cytosol. R12214_c, encoded by Soil809|Soil809.peg.7.
- H2O + 5-aminopentanal + Nicotinamide adenine dinucleotide ⇌ H+ + Nicotinamide adenine dinucleotide - reduced + 5-Aminopentanoate in the cytosol. R12215_c, encoded by Soil809|Soil809.peg.1900.
- 10-Formyltetrahydrofolate + N1-(5-Phospho-D-ribosyl)glycinamide ⇌ H+ + N2-Formyl-N1-(5-phospho-D-ribosyl)glycinamide + Tetrahydrofolate in the cytosol. MNXR139268_c, encoded by Soil809|Soil809.peg.642.
- H2O + ATP + L-Glutamine + N2-Formyl-N1-(5-phospho-D-ribosyl)glycinamide → H+ + 2-(formamido)-N1-(5-phospho-β-D-ribosyl)acetamidine + ADP + 2 L-Glutamate + Phosphate in the cytosol. MNXR139278_c, encoded by Soil809|Soil809.peg.1089 or Soil809|Soil809.peg.1086.
- ATP + 2-(formamido)-N1-(5-phospho-β-D-ribosyl)acetamidine → H+ + AIR + ADP + Phosphate in the cytosol. MNXR139261_c, encoded by Soil809|Soil809.peg.1100.
- H2O + 3-Methyl-2-oxobutanoate + 5 10 Methylenetetrahydrofolate ⇌ 2-Dehydropantoate + Tetrahydrofolate in the cytosol. MNXR141870_c, encoded by Soil809|Soil809.peg.2096.
- L-Serine + Tetrahydrofolate ⇌ H2O + Glycine + a 5,10-methylenetetrahydrofolate in the cytosol. MNXR140084_c, encoded by Soil809|Soil809.peg.623.
- Glycine + Nicotinamide adenine dinucleotide + Tetrahydrofolate ⇌ Nicotinamide adenine dinucleotide - reduced + CO2 + 2 Ammonium + a 5,10-methylenetetrahydrofolate in the cytosol. MNXR140064_c, encoded by Soil809|Soil809.peg.1610 or Soil809|Soil809.peg.1612 or Soil809|Soil809.peg.1759.
- H2O + 3-Methyl-2-oxobutanoate + a 5,10-methylenetetrahydrofolate ⇌ 2-Dehydropantoate + Tetrahydrofolate in the cytosol. MNXR139957_c, encoded by Soil809|Soil809.peg.2096.
- Tetrahydrofolate + AMINOMETHYLDIHYDROLIPOYL-GCVH ⇌ 2 Ammonium + a 5,10-methylenetetrahydrofolate + DIHYDROLIPOYL-GCVH in the cytosol. MNXR140065_c, encoded by Soil809|Soil809.peg.1610.
- Nicotinamide adenine dinucleotide + DIHYDROLIPOYL-GCVH ⇌ H+ + Nicotinamide adenine dinucleotide - reduced + a [glycine-cleavage complex H protein] N6-lipoyl-L-lysine in the cytosol. MNXR122405_c, encoded by Soil809|Soil809.peg.1759 or Soil809|Soil809.peg.1857.
- H+ + Glycine + a [glycine-cleavage complex H protein] N6-lipoyl-L-lysine ⇌ CO2 + AMINOMETHYLDIHYDROLIPOYL-GCVH in the cytosol. MNXR115908_c, encoded by Soil809|Soil809.peg.1612.
- H+ + Nicotinamide adenine dinucleotide phosphate - reduced + 2-Dehydropantoate → Nicotinamide adenine dinucleotide phosphate + (R)-Pantoate in the cytosol. MNXR97779_c, encoded by Soil809|Soil809.peg.1358 or Soil809|Soil809.peg.1376 or Soil809|Soil809.peg.1585.
- Nicotinamide adenine dinucleotide phosphate + Pantoate ⇌ H+ + Nicotinamide adenine dinucleotide phosphate - reduced + 2-Dehydropantoate in the cytosol. MNXR141943_c, encoded by Soil809|Soil809.peg.1585 or Soil809|Soil809.peg.2015.
- Glycine + ATP + 5-Phospho-beta-D-ribosylamine → H+ + N1-(5-Phospho-D-ribosyl)glycinamide + ADP + Phosphate in the cytosol. MNXR103139_c, encoded by Soil809|Soil809.peg.1096.
- H2O + a 10-formyltetrahydrofolate → H+ + Formate + Tetrahydrofolate in the cytosol. MNXR140056_c, encoded by Soil809|Soil809.peg.626.
- H2O + 5,10-Methenyltetrahydrofolate → H+ + a (6S)-5-formyltetrahydrofolate in the cytosol. MNXR140785_c, encoded by Soil809|Soil809.peg.1610.
- a (6S)-5-formyltetrahydrofolate + ATP → 5,10-Methenyltetrahydrofolate + ADP + Phosphate in the cytosol. MNXR139998_c, encoded by Soil809|Soil809.peg.544.
- Deoxyuridine + Phosphate ⇌ Uracil + 2-deoxy-α-D-ribose 1-phosphate in the cytosol. MNXR97818_c, encoded by Soil809|Soil809.peg.1433.
- Uridine + Phosphate ⇌ Uracil + Alpha-D-Ribose 1-phosphate in the cytosol. MNXR103377_c, encoded by Soil809|Soil809.peg.1433.
- Alpha-D-Ribose 1-phosphate ⇌ Alpha-D-Ribose 5-phosphate in the cytosol. MNXR103115_c, encoded by Soil809|Soil809.peg.1440.
- Alpha-D-Ribose 5-phosphate + ATP ⇌ H+ + AMP + 5-Phospho-alpha-D-ribose 1-diphosphate in the cytosol. MNXR103215_c, encoded by Soil809|Soil809.peg.428.
- ATP + 5-Phospho-alpha-D-ribose 1-diphosphate → Diphosphate + 1-(5-Phosphoribosyl)-ATP in the cytosol. MNXR96132_c, encoded by Soil809|Soil809.peg.2195.
- 1-(5-Phosphoribosyl)-ATP + H2O → H+ + Diphosphate + 1-(5-Phosphoribosyl)-AMP in the cytosol. MNXR103155_c, encoded by Soil809|Soil809.peg.2194 or Soil809|Soil809.peg.2197.
- 1-(5-Phosphoribosyl)-AMP + H2O → 1-(5-Phosphoribosyl)-5-[(5-phosphoribosylamino)methylideneamino]imidazole-4-carboxamide in the cytosol. MNXR103154_c, encoded by Soil809|Soil809.peg.2197.
- 1-(5-Phosphoribosyl)-5-[(5-phosphoribosylamino)methylideneamino]imidazole-4-carboxamide → 5-[(5-phospho-1-deoxyribulos-1-ylamino)methylideneamino]-1-(5-phosphoribosyl)imidazole-4-carboxamide in the cytosol. MNXR103169_c, encoded by Soil809|Soil809.peg.26.
- 5-[(5-phospho-1-deoxyribulos-1-ylamino)methylideneamino]-1-(5-phosphoribosyl)imidazole-4-carboxamide + L-Glutamine → H+ + D-erythro-1-(Imidazol-4-yl)glycerol 3-phosphate + 5-Amino-1-(5-Phospho-D-ribosyl)imidazole-4-carboxamide + L-Glutamate in the cytosol. MNXR100811_c, encoded by Soil809|Soil809.peg.2196.
- D-erythro-1-(Imidazol-4-yl)glycerol 3-phosphate → 3-(Imidazol-4-yl)-2-oxopropyl phosphate + H2O in the cytosol. MNXR100813_c, encoded by Soil809|Soil809.peg.28.
- 5-[(5-phospho-1-deoxyribulos-1-ylamino)methylideneamino]-1-(5-phosphoribosyl)imidazole-4-carboxamide + Ammonium → H+ + D-erythro-1-(Imidazol-4-yl)glycerol 3-phosphate + H2O + 5-Amino-1-(5-Phospho-D-ribosyl)imidazole-4-carboxamide in the cytosol. MNXR121248_c, encoded by Soil809|Soil809.peg.27.
- H2O + L-Glutamine + 5-Phospho-alpha-D-ribose 1-diphosphate → Diphosphate + L-Glutamate + 5-Phospho-beta-D-ribosylamine in the cytosol. MNXR100287_c, encoded by Soil809|Soil809.peg.1099 or Soil809|Soil809.peg.27.
- Guanine + 5-Phospho-alpha-D-ribose 1-diphosphate → Diphosphate + GMP in the cytosol. MNXR100409_c, encoded by Soil809|Soil809.peg.1148.
- GMP + ATP ⇌ GDP + ADP in the cytosol. MNXR100144_c, encoded by Soil809|Soil809.peg.2184.
- GMP + H2O → Guanosine + Phosphate in the cytosol. MNXR100381_c, encoded by Soil809|Soil809.peg.1124.
- H2O + Guanosine → D-Ribose + Guanine in the cytosol. MNXR100392_c, encoded by Soil809|Soil809.peg.1434.
- D-Ribose + ATP ⇌ H+ + ADP + ribose 5 phosphate in the cytosol. MNXR106804_c, encoded by Soil809|Soil809.peg.287 or Soil809|Soil809.peg.799.
- ribose 5 phosphate ⇌ D-Ribulose 5-phosphate in the cytosol. MNXR106809_c, encoded by Soil809|Soil809.peg.1822.
- D-Ribulose 5-phosphate → H+ + 3,4-dihydroxy-2-butanone 4-phosphate + Formate in the cytosol. MNXR97178_c, encoded by Soil809|Soil809.peg.1409.
- 3,4-dihydroxy-2-butanone 4-phosphate + 4-(1-D-Ribitylamino)-5-aminouracil ⇌ H+ + 6,7-Dimethyl-8-(1-D-ribityl)lumazine + 2 H2O + Phosphate in the cytosol. MNXR97501_c, encoded by Soil809|Soil809.peg.1408.
- H+ + 2 6,7-Dimethyl-8-(1-D-ribityl)lumazine → Riboflavin + 4-(1-D-Ribitylamino)-5-aminouracil in the cytosol. MNXR103430_c, encoded by Soil809|Soil809.peg.1410.
- Riboflavin + ATP → H+ + FMN + ADP in the cytosol. MNXR103429_c, encoded by Soil809|Soil809.peg.2008 or Soil809|Soil809.peg.2291.
- H+ + FMN + ATP → Diphosphate + Flavin adenine dinucleotide oxidized in the cytosol. MNXR95501_c, encoded by Soil809|Soil809.peg.2008.
- H+ + Nicotinamide adenine dinucleotide - reduced + FMN → Reduced FMN + Nicotinamide adenine dinucleotide in the cytosol. MNXR99607_c, encoded by Soil809|Soil809.peg.150 or Soil809|Soil809.peg.504.
- Reduced FMN + Nicotinamide adenine dinucleotide phosphate ⇌ 2 H+ + FMN + Nicotinamide adenine dinucleotide phosphate - reduced in the cytosol. MNXR99597_c, encoded by Soil809|Soil809.peg.504.
- FMN + bromide ⇌ Reduced FMN + phenylglyoxylate in the cytosol. MNXR111259_c, encoded by Soil809|Soil809.peg.857.
- D-Ribulose 5-phosphate ⇌ D-Xylulose 5-phosphate in the cytosol. MNXR104083_c, encoded by Soil809|Soil809.peg.2192.
- Alpha-D-Ribose 5-phosphate + D-Xylulose 5-phosphate ⇌ Sedoheptulose 7-phosphate + Glyceraldehyde 3-phosphate in the cytosol. MNXR104868_c, encoded by Soil809|Soil809.peg.2234.
- Sedoheptulose 7-phosphate + Glyceraldehyde 3-phosphate ⇌ D-Erythrose 4-phosphate + D-Fructose 6-phosphate in the cytosol. MNXR138846_c, encoded by Soil809|Soil809.peg.2233.
- Beta D glucose 6 phosphate C6H11O9P ⇌ D-Fructose 6-phosphate in the cytosol. MNXR138461_c, encoded by Soil809|Soil809.peg.2232.
- L-Glutamine + D-Fructose 6-phosphate → D-Glucosamine 6-phosphate + L-Glutamate in the cytosol. MNXR138476_c, encoded by Soil809|Soil809.peg.684.
- Nicotinamide adenine dinucleotide + D-Mannitol 1-phosphate ⇌ H+ + Nicotinamide adenine dinucleotide - reduced + D-Fructose 6-phosphate in the cytosol. MNXR138563_c, encoded by Soil809|Soil809.peg.511.
- ATP + D-Fructose 6-phosphate → H+ + D-Fructose 1,6-bisphosphate + ADP in the cytosol. MNXR138694_c, encoded by Soil809|Soil809.peg.840 and Soil809|Soil809.peg.892.
- H2O + D-Fructose 1,6-bisphosphate → Phosphate + D-Fructose 6-phosphate in the cytosol. MNXR138346_c, encoded by Soil809|Soil809.peg.367.
- D-Glucose 6-phosphate ⇌ D-Fructose 6-phosphate in the cytosol. MNXR138699_c, encoded by Soil809|Soil809.peg.2232.
- D-Xylulose 5-phosphate + D-Erythrose 4-phosphate ⇌ Glyceraldehyde 3-phosphate + D-Fructose 6-phosphate in the cytosol. MNXR138866_c, encoded by Soil809|Soil809.peg.2234.
- Glyceraldehyde 3-phosphate + Nicotinamide adenine dinucleotide + Phosphate ⇌ H+ + Nicotinamide adenine dinucleotide - reduced + 3-Phospho-D-glyceroyl phosphate in the cytosol. MNXR100040_c, encoded by Soil809|Soil809.peg.2224 or Soil809|Soil809.peg.2393.
- 3-Phospho-D-glycerate + ATP ⇌ 3-Phospho-D-glyceroyl phosphate + ADP in the cytosol. MNXR102538_c, encoded by Soil809|Soil809.peg.2225.
- 3 Phosphoglycerate + ATP ⇌ 3-Phospho-D-glyceroyl phosphate + ADP in the cytosol. MNXR141087_c, encoded by Soil809|Soil809.peg.2225.
- H+ + 3-Phospho-D-glyceroyl phosphate + Nicotinamide adenine dinucleotide phosphate - reduced → Nicotinamide adenine dinucleotide phosphate + Glyceraldehyde 3-phosphate + Phosphate in the cytosol. MNXR100041_c, encoded by Soil809|Soil809.peg.2393.
- Dihydroxyacetone phosphate ⇌ Glyceraldehyde 3-phosphate in the cytosol. MNXR104918_c, encoded by Soil809|Soil809.peg.2225 or Soil809|Soil809.peg.2226.
- deoxyribose 5 phosphate ⇌ Glyceraldehyde 3-phosphate + Acetaldehyde in the cytosol. MNXR141859_c, encoded by Soil809|Soil809.peg.2012.
- Sedoheptulose 7-phosphate + Glyceraldehyde 3-phosphate ⇌ D-Xylulose 5-phosphate + ribose 5 phosphate in the cytosol. MNXR107105_c, encoded by Soil809|Soil809.peg.2234.
- ATP + ribose 5 phosphate → H+ + AMP + 5-Phospho-alpha-D-ribose 1-diphosphate in the cytosol. MNXR106802_c, encoded by Soil809|Soil809.peg.428.
- Hypoxanthine + 5-Phospho-alpha-D-ribose 1-diphosphate → Diphosphate + IMP in the cytosol. MNXR100752_c, encoded by Soil809|Soil809.peg.1148.
- IMP + L-Aspartate + GTP → 2 H+ + GDP + N6-(1,2-Dicarboxyethyl)-AMP + Phosphate in the cytosol. MNXR95495_c, encoded by Soil809|Soil809.peg.1071.
- IMP + H2O + Nicotinamide adenine dinucleotide → H+ + Nicotinamide adenine dinucleotide - reduced + Xanthosine 5'-phosphate in the cytosol. MNXR138530_c, encoded by Soil809|Soil809.peg.665 or (Soil809|Soil809.peg.153 and Soil809|Soil809.peg.665 and Soil809|Soil809.peg.666).
- Ammonium + ATP + Xanthosine 5'-phosphate → 2 H+ + Diphosphate + GMP + AMP in the cytosol. MNXR138485_c, encoded by Soil809|Soil809.peg.2277 or Soil809|Soil809.peg.302.
- H+ + GMP + DATP ⇌ GDP + DADP in the cytosol. MNXR100145_c, encoded by Soil809|Soil809.peg.2184.
- ATP + DADP → DATP + ADP in the cytosol. MNXR101940_c, encoded by Soil809|Soil809.peg.129.
- H+ + H2O + DATP → DITP + Ammonium in the cytosol. MNXR97174_c, spontaneous (no gene).
- DITP + H2O → H+ + Diphosphate + DIMP in the cytosol. MNXR102050_c, encoded by Soil809|Soil809.peg.206.
- DIMP + H2O → Phosphate + Deoxyinosine in the cytosol. MNXR102031_c, no gene assigned.
- Phosphate + Deoxyinosine ⇌ Hypoxanthine + 2-deoxy-α-D-ribose 1-phosphate in the cytosol. MNXR103348_c, encoded by Soil809|Soil809.peg.1441.